Limonene and pinene degradation in Bordetella bronchiseptica (strain MO149)
Subsystem of Path2Models BMID000000142298, a genome-scale metabolic model of Bordetella bronchiseptica (strain MO149). It holds 3 reactions and 13 genes.
The model assigns no subsystems; reactions are grouped by the KEGG pathway of their KEGG reaction, so a group may be only a fragment of its pathway. Arrows are two-way because the pipeline did not curate directions.

1. Aldehyde:NAD+ oxidoreductase (MNXR4546_i), EC 1.2.1.3
   H2O + perillyl aldehyde + NAD(+) <-> 2 H(+) + NADH(2-) + perillate  (intracellular)
   Genes: BN115_0289 or BN115_1517 or BN115_4320 or BN115_4622
   KEGG R06366

2. trans-2-Methyl-5-isopropylhexa-2,5-dienoyl-CoA hydro-lyase (MNXR4971_i), EC 4.2.1.17
   3-Hydroxy-2,6-dimethyl-5-methylene-heptanoyl-CoA <-> trans-2-Methyl-5-isopropylhexa-2,5-dienoyl-CoA + H2O  (intracellular)
   Genes: BN115_0349 or BN115_0603 or BN115_0736 or BN115_1070 or BN115_1696 or BN115_3771 or BN115_4159 or BN115_4265 or BN115_4290
   KEGG R06412

3. cis-2-Methyl-5-isopropylhexa-2,5-dienoyl-CoA hydro-lyase (MNXR1023_i), EC 4.2.1.17
   3-Hydroxy-2,6-dimethyl-5-methylene-heptanoyl-CoA <-> cis-2-Methyl-5-isopropylhexa-2,5-dienoyl-CoA + H2O  (intracellular)
   Genes: BN115_0349 or BN115_0603 or BN115_0736 or BN115_1070 or BN115_1696 or BN115_3771 or BN115_4159 or BN115_4265 or BN115_4290
   KEGG R06411

Genes: BN115_0289, BN115_1517, BN115_4320, BN115_4622, BN115_0349, BN115_0603, BN115_0736, BN115_1070, BN115_1696, BN115_3771, BN115_4159, BN115_4265, BN115_4290